SRR9206473.asm1 (Gibbons-Lab/2021_microbiome_course_data): genome-scale metabolic model of an organism or community that the file does not name
File SRR9206473.asm1.xml.gz in the GitHub repository Gibbons-Lab/2021_microbiome_course_data.
Description: This model was built with CarveMe version 1.5.1

The model has 2565 reactions, 1576 metabolites and 709 genes. Metabolites by compartment: cytosol 1047, periplasm 268, extracellular space 261.
The model file names no subsystems; reactions are grouped by the subsystem or pathway that their identifiers have in BiGG, VMH, KEGG or MetaCyc, so a group may be only a fragment of its pathway.

Subsystems (reactions, genes):
- Exchange and demand reactions: 256, 0
- Transport, Inner Membrane: 211, 71
- Transport: 158, 86
- Alternate Carbon Metabolism: 133, 108
- Cofactor and Prosthetic Group Biosynthesis: 127, 107
- Nucleotide Salvage Pathway: 120, 61
- Glycerophospholipid metabolism: 104, 12
- PHAs Metabolism: 95, 3
- Transport, Outer Membrane Porin: 81, 3
- Inorganic Ion Transport and Metabolism: 54, 51
- Amino Acid Metabolism: 51, 22
- Nucleotide Metabolism: 45, 17
- Cell Envelope Biosynthesis: 44, 34
- Transport, extracellular: 44, 31
- Reactions with no subsystem: 42, 32
- Transport, Outer Membrane: 40, 9
- Murein Recycling: 37, 17
- Fatty Acid Metabolism: 35, 12
- Membrane Lipid Metabolism: 29, 12
- Glycolysis / Gluconeogenesis: 29, 44
- Arginine and proline metabolism: 28, 19
- Purine and Pyrimidine Biosynthesis: 28, 29
- Methionine Metabolism: 27, 20
- Oxidative Phosphorylation: 25, 34
- Cofactor and Prosthetic Group Metabolism: 22, 25
- Valine, leucine, and isoleucine metabolism: 21, 23
- Tyrosine, Tryptophan, and Phenylalanine Metabolism: 20, 25
- Pyrimidine metabolism: 20, 8
- Amino acids and related molecules: 18, 11
- Cysteine Metabolism: 17, 25
- Butanoate metabolism: 17, 15
- Pyruvate metabolism: 17, 23
- Murein Biosynthesis: 16, 9
- Folate Metabolism: 16, 16
- Citric Acid Cycle: 15, 17
- Threonine and Lysine Metabolism: 15, 20
- Histidine metabolism: 15, 14
- Pentose phosphate pathway: 15, 16
- Transport, solvent extrusion: 14, 7
- Glycine and Serine Metabolism: 12, 15
- Nitrogen metabolism: 11, 8
- Purine metabolism: 11, 7
- Xenobiotic tolerance: 11, 5
- Alanine and Aspartate Metabolism: 10, 15
- Carbohydrates and related molecules: 10, 7
- ATP-driven transport: 10, 8
- Starch and sucrose metabolism: 10, 9
- Iron uptake and metabolism: 10, 4
- Fructose and mannose metabolism: 8, 10
- Polyprenyl Metabolism: 8, 4
- Valine, leucine and isoleucine degradation: 8, 9
- Glutamate metabolism: 8, 15
- Metabolite Repair: 8, 2
- Central Metabolism: 7, 8
- Nucleotides and nucleic acids: 7, 3
- Transport, ABC system: 7, 6
- Alternate Carbon, Levulinate Metabolism: 7, 2
- Lysine metabolism: 7, 2
- Secondary transporters: 7, 7
- Energy Production and Conversion: 7, 6
- Nucleotides: 7, 7
- Alternate Carbon and Nitrogen source, Amines and Polyamines Metabolism: 7, 1
- Fatty acid activation: 7, 5
- Carbohydrate Metabolism: 6, 3
- Lysine biosynthesis: 6, 4
- Fatty Acid Degradation: 6, 7
- Lipids: 6, 7
- Selenoamino acid metabolism: 6, 6
- Methylglyoxal Metabolism: 6, 10
- Glycine, serine and threonine metabolism: 6, 8
- Folate biosynthesis: 6, 4
- Aromatic Compounds Degradation, B Ketoadipate pathway: 5, 0
- Propanoate metabolism: 5, 4
- Redox Metabolism: 5, 7
- 4 hydroxyphenylacetate catabolism: 5, 1
- Galactose metabolism: 5, 4
- Glyoxylate Metabolism: 5, 2
- Vitamins and Cofactor Biosynthesis: 5, 3
- NAD Metabolism: 5, 3
- Transport of unknown mechanism: 4, 0
- Thiamine metabolism: 4, 3
- Alginate biosynthesis: 4, 2
- Lipid Metabolism: 4, 3
- Aromatic Compound degradation: 4, 2
- Heavy Metal Tolerance: 4, 2
- Sterol Biosynthesis: 4, 1
- Fatty acid synthesis: 4, 7
- TCA cycle: 4, 10
- Xylan Metabolism: 4, 2
- Anaplerotic Reactions: 4, 4
- Alternate Carbon, Ascorbate and Aldarate Metabolism: 3, 1
- Amino acid metabolism: Valine, Leucine and Isoleucine biosynthesis: 3, 3
- Riboflavin metabolism: 3, 4
- Other Amino Acid Metabolism: 3, 2
- Nicotinate and nicotinamide metabolism: 3, 3
- Membrane bioenergetics: 3, 4
- Glyoxylate and dicarboxylate metabolism: 3, 5
- One carbon pool by folate: 3, 4
- Pyrimidine catabolism: 3, 3
- Terpenoid backbone biosynthesis: 3, 3
- Stickland Reaction: 3, 2
- Mannan Metabolism: 3, 1
- Inositol phosphate metabolism: 3, 4
- Pantothenate and CoA biosynthesis: 2, 2
- Ubiquinone and other terpenoid-quinone biosynthesis: 2, 2
- Benzoate degradation: 2, 1
- Pentose and glucuronate interconversions: 2, 2
- aminophosphonate metabolism: 2, 2
- Phosphonate and phosphinate metabolism: 2, 2
- Coenzymes and prosthetic groups: 2, 2
- Purine metabolism (De novo): 2, 2
- Phenylalanine, tyrosine and tryptophan biosynthesis: 2, 3
- beta-Alanine metabolism: 2, 3
- Alanine, aspartate and glutamate metabolism: 2, 2
- Photosynthesis: 2, 2
- Oxidoreduction of electron transfer metabolites: 2, 1
- Glucan Metabolism: 2, 3
- Tyrosine metabolism: 2, 1
- Channel-type facilitator: 2, 4
- Cell Wall/Membrane/Envelope Metabolism: 2, 2
- Biomass and maintenance functions: 2, 2
- Vitamin B6 metabolism: 2, 1
- Inorganic polyphosphates metabolism: 2, 1
- Aminosugar metabolism: 2, 6
- 1 2 Propanediol Catabolism: 1, 0
- Alternate Carbon: 1, 1
- Cofactor and Prosthetic Group Biosynthesis, Thiamine Metabolism: 1, 0
- Alternate Carbon, Butanediol Metabolism: 1, 2
- Amino acid metabolism: Cysteine and Methionine metabolism: 1, 1
- IMP Biosynthesis: 1, 2
- Glycerolipid metabolism: 1, 3
- Sulfur metabolism: 1, 2
- Cell Envelope Biosynthesis, Cellulose Metabolism: 1, 1
- Alternate Carbon and Nitrogen source, Nucleotide Metabolism: 1, 0
- Other function: 1, 1
- Alternate Carbon and Nitrogen source, D Amino acids Metabolism: 1, 0
- Pyrimidine Biosynthesis: 1, 1
- Methionine Salvage: 1, 0
- Energy Metabolism: 1, 2
- Methane metabolism: 1, 1
- Phosphate and sulfur: 1, 0
- Cholesterol metabolism: 1, 3
- Photorespiration/Glyoxylate Degredation: 1, 1
- Calvin cycle/Pentose phosphate pathway: 1, 1
- Glutathione metabolism: 1, 3
- Teichoic acid biosynthesis: 1, 1
- Sulfite metabolism: 1, 0
- Citrate cycle (TCA cycle): 1, 1
- Fatty acid elongation: 1, 5
- L-alpha-aminoadipic acid (L-AAA) biosynthesis: 1, 0
- Laminarine Metabolism: 1, 2
- Membrane Metabolism: 1, 1
- Cofactor and Prosthetic Group Biosynthesis, Terpenoid backbone biosynthesis: 1, 1
- Cofactor biosynthesis: Folate biosynthesis: 1, 2
- Respiratory chain: 1, 5
- Other: 1, 0
- Nitrite metabolism: 1, 1
- Aromatic Acid Breakdown: 1, 1
- Gluconeogenesis: 1, 1
- Phenylalanine metabolism: 1, 0
- Aromatic Compounds Degradation, Phenylacetyl CoA Catabolom: 1, 0
- CoA Biosynthesis: 1, 1
- Translation: 1, 2
- Pyridoxine Metabolism: 1, 1
- Raffinose Metabolism: 1, 1
- ROS Detoxification: 1, 1
- Glycogen and sucrose metabolism: 1, 1
- FUM transport: 1, 1
- Thiamin Biosynthesis: 1, 1
- Tryptophan metabolism: 1, 3

Biomass reaction Biomass reaction: 0.000223 10-Formyltetrahydrofolate + 0.513689 L-Alanine + 0.000223 S-Adenosyl-L-methionine + 0.295792 L-Arginine + 0.241055 L-Asparagine + 0.241055 L-Aspartate + 54.1248 ATP + 0.005205 Calcium + 0.005205 Chloride + 0.000576 Coenzyme A + 0.0001 Co2+ + 0.133508 CTP + 0.000709 Copper + 0.09158 L-Cysteine + 0.026166 DATP + 0.027017 DCTP + 0.027017 DGTP + 0.026166 DTTP + 0.000223 Flavin adenine dinucleotide oxidized + 0.006715 Fe2+ + 0.007808 Iron (Fe3+) + 0.26316 L-Glutamine + 0.26316 L-Glutamate + 0.612638 Glycine + 0.215096 GTP + 48.6015 H2O + 0.094738 L-Histidine + 0.290529 L-Isoleucine + 0.195193 Potassium + 0.450531 L-Leucine + 0.343161 L-Lysine + 0.153686 L-Methionine + 0.008675 Magnesium + 0.000223 5,10-Methylenetetrahydrofolate + 0.000691 Manganese + 0.0001 Menaquinol 8 + 0.001831 Nicotinamide adenine dinucleotide + 0.000447 Nicotinamide adenine dinucleotide phosphate + 0.185265 L-Phenylalanine + 0.221055 L-Proline + 0.000223 Pyridoxal 5'-phosphate + 0.000223 Riboflavin C17H20N4O6 + 0.215792 L-Serine + 0.004338 Sulfate + 0.000223 5,6,7,8-Tetrahydrofolate + 0.000223 Thiamine diphosphate + 0.253687 L-Threonine + 0.056843 L-Tryptophan + 0.137896 L-Tyrosine + 0.1 Undecaprenyl-diphospho-N-acetylmuramoyl-(N-acetylglucosamine)-L-ala-D-glu-meso-2,6-diaminopimeloyl-D-ala-D-ala + 0.144104 UTP + 0.423162 L-Valine + 0.000341 Zinc => 53.95 ADP + 53.95 H+ + 53.9457 Phosphate + 0.773903 Diphosphate